One subsystem of Lactobacillus florum 8D (Tjmoutinho/Lactobacillus), a genome-scale metabolic model of Fructilactobacillus florum: 12 reactions and 7 genes.
The model file names no subsystems; reactions are grouped by the subsystem or pathway that their identifiers have in BiGG, VMH, KEGG or MetaCyc, so a group may be only a fragment of its pathway.

- Ornithine + H+ => CO2 + Putrescine in the cytosol. L-ornithine carboxy-lyase (putrescine-forming) (EC 4.1.1.17), encoded by 1221538_._3_._peg_._26.
- L-Glutamate5-semialdehyde => H2O + H+ + 1-Pyrroline-5-carboxylate in the cytosol. L-glutamate 5-semialdehyde dehydratase (spontaneous), no gene assigned.
- NADP + L-Proline <=> NADPH + 2 H+ + 1-Pyrroline-5-carboxylate in the cytosol. L-Proline:NADP+ 5-oxidoreductase (EC 1.5.1.2), encoded by 1221538_._3_._peg_._409.
- NAD + L-Proline <=> NADH + 2 H+ + 1-Pyrroline-5-carboxylate in the cytosol. L-Proline:NAD+ 5-oxidoreductase (EC 1.5.1.2), encoded by 1221538_._3_._peg_._409.
- H2O + NADP + gamma-glutamyl-gamma-butyraldehyde => NADPH + 2 H+ + gamma-Glutamyl-GABA in the cytosol. gamma-glutamyl-gamma aminobutyric acid dehydrogenase (EC 1.2.1.-), encoded by 1221538_._3_._peg_._31.
- H2O + L-Arginine => NH3 + Citrulline in the cytosol. L-Arginine iminohydrolase (EC 3.5.3.6), encoded by 1221538_._3_._peg_._271 or 1221538_._3_._peg_._271.
- Ornithine + Carbamoylphosphate <=> Phosphate + H+ + Citrulline in the cytosol. Carbamoyl-phosphate:L-ornithine carbamoyltransferase (EC 2.1.3.3), encoded by 1221538_._3_._peg_._272.
- H2O + 4-Guanidinobutanoate <=> Urea + GABA in the cytosol. 4-Guanidinobutanoate amidinohydrolase (EC 3.5.3.7), encoded by 1221538_._3_._peg_._715.
- H2O + NAD + 4-Aminobutanal => NADH + 2 H+ + GABA in the cytosol. 4-aminobutanal:NAD+ 1-oxidoreductase (EC 1.2.1.-, 1.2.1.19, 1.2.1.3), encoded by 1221538_._3_._peg_._31.
- H2O + NAD + gamma-glutamyl-gamma-butyraldehyde => NADH + 2 H+ + gamma-Glutamyl-GABA in the cytosol. rxn05126 (EC 1.2.1.-), encoded by 1221538_._3_._peg_._31.
- 2 H2O + 2 H+ + N2-Succinyl-L-arginine => CO2 + 2 NH3 + N2-Succinyl-L-ornithine in the cytosol. N2-succinyl-L-arginine iminohydrolase (decarboxylating) (EC 2.6.1.69, 3.5.3.23), encoded by 1221538_._3_._peg_._271.
- H2O + NAD + L-Glutamate5-semialdehyde => NADH + L-Glutamate + 2 H+ in the cytosol. L-Glutamate 5-semialdehyde:NAD+ oxidoreductase (EC 1.2.1.88, 1.5.1.12), encoded by 1221538_._3_._peg_._556.

Genes: 1221538_._3_._peg_._26, 1221538_._3_._peg_._31, 1221538_._3_._peg_._271, 1221538_._3_._peg_._715, 1221538_._3_._peg_._409, 1221538_._3_._peg_._556, 1221538_._3_._peg_._272

Subsystem: Arginine and proline metabolism